AGORA2 Escherichia coli MP021561 2: Valine, leucine, and isoleucine metabolism
Organism: Escherichia coli MP021561 2
30 reactions and 34 genes.

reaction | equation | compartment | EC | gene rule | PMID
ACOADH2: acyl-CoA dehydrogenase (Isobutiryl-CoA) | 2 isobutyryl-CoA(4-) + O2 -> 2 2-Methylprop-2-enoyl-CoA + 2 Water | cytosol | 1.3.8.1 | ECMP0215612_RS03215 | -
ALAM: (2S)-alpha-Leucine 2,3-aminomutase | L-leucine <-> (3R)-beta-Leucine | cytosol | - | ECMP0215612_RS14640 | -
DHAD1: dihydroxy-acid dehydratase (2,3-dihydroxy-3-methylbutanoate) | (R)-2,3-Dihydroxy-3-methylbutanoate -> 3-methyl-2-oxobutanoate + Water | cytosol | 4.2.1.9 | 1116136.3.4609.peg | -
3MOBS: 3-methyl-2-oxobutanoate synthase | 3-Carboxy-3-hydroxy-4-methylpentanoate + Coenzyme A + proton <-> 3-methyl-2-oxobutanoate + Acetyl-CoA + Water | cytosol | 2.3.3.13, 4.1.3.12 | 1116136.3.483.peg | -
VALTA: Valine Transaminase | 2-Oxoglutarate + L-valine <-> 3-methyl-2-oxobutanoate + L-glutamate | cytosol | 2.6.1.42, 2.6.1.6 | 1116136.3.4608_18.peg | -
VPAMTr: Valine-pyruvate aminotransferase, reversible | Pyruvate + L-valine <-> 3-methyl-2-oxobutanoate + L-alanine | cytosol | 2.6.1.66 | 1116136.3.4388.peg | -
ILETA: Isoleucine Transaminase | 2-Oxoglutarate + L-isoleucine <-> 3-methyl-2-oxopentanoate + L-glutamate | cytosol | 2.6.1.42 | 1116136.3.4608_18.peg | -
OIVD3: 2-oxoisovalerate dehydrogenase (acylating; 3-methyl-2-oxopentanoate) | 3-methyl-2-oxopentanoate + Coenzyme A + Nicotinamide adenine dinucleotide -> 2-methylbutanoyl-CoA(4-) + Carbon dioxide + Nicotinamide adenine dinucleotide - reduced | cytosol | 1.2.1.25 | - | -
ACOAD20: (S)-2-methylbutanoyl-CoA:oxygen 2,3-oxidoreductase | 2 2-methylbutanoyl-CoA(4-) + O2 -> 2 2-methylcrotonoyl-CoA(4-) + 2 Water | cytosol | 1.3.8.1 | ECMP0215612_RS03215 | -
LEUTA: Leucine Transaminase | 2-Oxoglutarate + L-leucine <-> 4-methyl-2-oxopentanoate + L-glutamate | cytosol | 2.6.1.42, 2.6.1.6, 2.6.1.67 | 1116136.3.4608_18.peg | -
OIVD1r: 2-oxoisovalerate dehydrogenase (acylating; 4-methyl-2-oxopentaoate) | 4-methyl-2-oxopentanoate + Coenzyme A + Nicotinamide adenine dinucleotide <-> Carbon dioxide + Isovaleryl-CoA + Nicotinamide adenine dinucleotide - reduced | cytosol | 1.2.1.25 | - | -
HIBD: 3 hydroxyisobutyrate dehydrogenase | 3-hydroxy-2-methylpropanoate + Nicotinamide adenine dinucleotide -> 2-methyl-3-oxopropanoate + proton + Nicotinamide adenine dinucleotide - reduced | cytosol | 1.1.1.31 | ECMP0215612_RS23275 or ECMP0215612_RS15000 | -
IPMD2: (2R,3S)-3-methylmalate:NAD+ oxidoreductase | D-erythro-3-Methylmalate + Nicotinamide adenine dinucleotide -> 2-Oxobutanoate + Carbon dioxide + Nicotinamide adenine dinucleotide - reduced | cytosol | - | 1116136.3.482.peg | -
ACHBPL: (S)-2-Aceto-2-hydroxybutanoate pyruvate-lyase (carboxylating) | 2-Oxobutanoate + Hydroxy ethyl Thiamin diphosphate <-> (S)-2-Aceto-2-hydroxybutanoate + Thiamine diphosphate | cytosol | 2.2.1.6 | 1116136.3.4513_7.peg or 1116136.3.4514_6.peg or 1116136.3.4606_6.peg or 1116136.3.4607_7.peg or 1116136.3.487_6.peg or 1116136.3.488_7.peg | -
2AHBUTI: (S)-2-Aceto-2-hydroxybutanoate isomerase | (S)-2-Aceto-2-hydroxybutanoate <-> (R)-3-Hydroxy-3-methyl-2-oxopentanoate | cytosol | 1.1.1.86, 5.4.99.3 | (WP_001491404.1 or ECMP0215612_RS22925) or (WP_001491404.1 or ECMP0215612_RS22925) | -
23DHMPO: (R)-2,3-Dihydroxy-3-methylpentanoate:NADP+ oxidoreductase | (R)-2,3-Dihydroxy-3-methylpentanoate + Nicotinamide adenine dinucleotide phosphate <-> (R)-3-Hydroxy-3-methyl-2-oxopentanoate + proton + Nicotinamide adenine dinucleotide phosphate - reduced | cytosol | 1.1.1.86 | (WP_001491404.1 or ECMP0215612_RS22925) or (WP_001491404.1 or ECMP0215612_RS22925) | -
KARA2: ketol-acid reductoisomerase (2-Acetolactate) | (S)-2-Aceto-2-hydroxybutanoate + proton + Nicotinamide adenine dinucleotide phosphate - reduced <-> (R)-2,3-Dihydroxy-3-methylpentanoate + Nicotinamide adenine dinucleotide phosphate | cytosol | 1.1.1.86 | 1116136.3.4612.peg | -
DHAD2: Dihydroxy-acid dehydratase (2,3-dihydroxy-3-methylpentanoate) | (R)-2,3-Dihydroxy-3-methylpentanoate -> 3-methyl-2-oxopentanoate + Water | cytosol | 4.2.1.9 | 1116136.3.4609.peg | -
ACLS_a: pyruvatethiamin diphosphate acetaldehydetransferase | proton + Pyruvate + Thiamine diphosphate -> Carbon dioxide + Hydroxy ethyl Thiamin diphosphate | cytosol | 2.2.1.6 | ((ECMP0215612_RS22390 or ECMP0215612_RS02355 or WP_001300383.1 or ECMP0215612_RS22900) and (ECMP0215612_RS22395 or ECMP0215612_RS02350 or ECMP0215612_RS22895)) or (ECMP0215612_RS02535 or WP_000003820.1) | -
ACLS_b: 2-Acetolactate pyruvate-lyase (carboxylating) | (S)-2-Acetolactate + Thiamine diphosphate <-> Hydroxy ethyl Thiamin diphosphate + Pyruvate | cytosol | 2.2.1.6 | 1116136.3.4513_7.peg or 1116136.3.4514_6.peg or 1116136.3.4606_6.peg or 1116136.3.4607_7.peg or 1116136.3.487_6.peg or 1116136.3.488_7.peg | -
LPAMS: Lipoamide synthase | S-Acetyldihydrolipoamide + Thiamine diphosphate -> Hydroxy ethyl Thiamin diphosphate + lipoamide | cytosol | 1.2.4.1 | WP_000003820.1 or ECMP0215612_RS02535 | -
IPMDr: 3-isopropylmalate dehydrogenase (EC 1.1.1.85) | 3-Carboxy-2-hydroxy-4-methylpentanoate + Nicotinamide adenine dinucleotide <-> 3-Carboxy-4-methyl-2-oxopentanoate + proton + Nicotinamide adenine dinucleotide - reduced | cytosol | 1.1.1.85 | 1116136.3.482.peg | -
OMCDC: 2-Oxo-4-methyl-3-carboxypentanoate decarboxylation | 3-Carboxy-4-methyl-2-oxopentanoate + proton -> 4-methyl-2-oxopentanoate + Carbon dioxide | cytosol | 1.1.1.85 | - | -
IPPMIa: 3-isopropylmalate dehydratase | 3-Carboxy-2-hydroxy-4-methylpentanoate <-> 2-Isopropylmaleate + Water | cytosol | 4.2.1.33 | 1116136.3.480_16.peg or 1116136.3.481_15.peg | -
IPPMIb: 2-isopropylmalate hydratase | 2-Isopropylmaleate + Water <-> 3-Carboxy-3-hydroxy-4-methylpentanoate | cytosol | 4.2.1.33 | 1116136.3.480_16.peg or 1116136.3.481_15.peg | -
KARA1: ketol-acid reductoisomerase (2,3-dihydroxy-3-methylbutanoate) | (R)-2,3-Dihydroxy-3-methylbutanoate + Nicotinamide adenine dinucleotide phosphate <-> (S)-2-Acetolactate + proton + Nicotinamide adenine dinucleotide phosphate - reduced | cytosol | 1.1.1.86 | 1116136.3.4612.peg | -
ALACI: (S)-2-Acetolactate isomerase | (S)-2-Acetolactate <-> 2-Oxo-3-hydroxyisovalerate | cytosol | 5.4.99.3, 1.1.1.86 | 1116136.3.4612.peg | -
KARA3: ketol-acid reductoisomerase (2,3-dihydroxy-3-methylbutanoate) | (R)-2,3-Dihydroxy-3-methylbutanoate + Nicotinamide adenine dinucleotide phosphate <-> 2-Oxo-3-hydroxyisovalerate + proton + Nicotinamide adenine dinucleotide phosphate - reduced | cytosol | 1.1.1.86 | 1116136.3.4612.peg | -
MACCOAT: 2-Methylacetyl-CoA thiolase | 2-methylacetoacetyl-CoA(4-) + Coenzyme A -> Acetyl-CoA + Propanoyl-CoA | cytosol | 2.3.1.16 | ECMP0215612_RS14430 or WP_004025857.1 or ECMP0215612_RS23270 or WP_000531954.1 or ECMP0215612_RS15005 | -
MMCOAHL: (2R,3S)-2-methylmalyl-CoA hydro-lyase (2-methylfumaryl-CoA-forming) | L-erythro-3-Methylmalyl-CoA <-> Water + proton + Mesaconyl-CoA | cytosol | - | ECMP0215612_RS15000 or ECMP0215612_RS23275 | -

Genes: WP_001491404.1, ECMP0215612_RS22925, 1116136.3.483.peg, 1116136.3.4513_7.peg, 1116136.3.4514_6.peg, 1116136.3.4606_6.peg, 1116136.3.4607_7.peg, 1116136.3.487_6.peg, 1116136.3.488_7.peg, ECMP0215612_RS22390, ECMP0215612_RS02355, WP_001300383.1, ECMP0215612_RS22900, ECMP0215612_RS22395, ECMP0215612_RS02350, ECMP0215612_RS22895, ECMP0215612_RS02535, WP_000003820.1, ECMP0215612_RS03215, 1116136.3.4612.peg, ECMP0215612_RS14640, 1116136.3.4609.peg, ECMP0215612_RS23275, ECMP0215612_RS15000, 1116136.3.4608_18.peg, 1116136.3.482.peg, 1116136.3.480_16.peg, 1116136.3.481_15.peg, ECMP0215612_RS14430, WP_004025857.1, ECMP0215612_RS23270, WP_000531954.1, ECMP0215612_RS15005, 1116136.3.4388.peg